One subsystem of bin_6.draft (msysbio/microbetag), a genome-scale metabolic model of an organism or community that the file does not name: 4 reactions and 9 genes.
The model file names no subsystems; reactions are grouped by the subsystem or pathway that their identifiers have in BiGG, VMH, KEGG or MetaCyc, so a group may be only a fragment of its pathway.

- NAD + CoA + Acetaldehyde <=> NADH + Acetyl-CoA + H+ in the cytosol. acetaldehyde:NAD+ oxidoreductase (CoA-acetylating) (EC 1.2.1.10), encoded by bin_6.peg.1371 or bin_6.peg.4782.
- L-Phenylalanine + H+ => CO2 + Phenethylamine in the cytosol. L-phenylalanine carboxy-lyase (phenylethylamine-forming) (EC 4.1.1.28, 4.1.1.53), encoded by bin_6.peg.2862.
- NAD + 4 H+ + (3S)-3-Hydroxyadipyl-CoA <=> NADH + 3-Oxoadipyl-CoA in the cytosol. (S)-3-hydroxyacyl-CoA:NAD+ oxidoreductase (EC 1.1.1.157, 1.1.1.35), encoded by bin_6.peg.1762.
- 2-Oxoglutarate + L-Phenylalanine <=> L-Glutamate + Phenylpyruvate in the cytosol. L-Phenylalanine:2-oxoglutarate aminotransferase (EC 2.6.1.1, 2.6.1.5, 2.6.1.57), encoded by (bin_6.peg.5179 and (bin_6.peg.5179 or bin_6.peg.805)) or bin_6.peg.3742 or bin_6.peg.4374 or bin_6.peg.1114 or bin_6.peg.805.

Genes: bin_6.peg.1371, bin_6.peg.4782, bin_6.peg.2862, bin_6.peg.1762, bin_6.peg.5179, bin_6.peg.805, bin_6.peg.3742, bin_6.peg.4374, bin_6.peg.1114

Subsystem: Phenylalanine metabolism